One subsystem of Results_IEM_Recon3DStar (opencobra/COBRA.papers), a genome-scale metabolic model of Homo sapiens: 83 reactions.

Boundary reactions, cytosol, both ways: Fatty acid 11-cis-retinol; 25-Hydroxyvitamin D2; 7-Ketolithocholate; Fatty acid 9-cis-retinol; Chenodeoxycholate; Lithocholate; Taurolithocholate; Glycolithocholate; Ursodeoxycholate; Tauroursodeoxycholate; Glycoursodeoxycholate; Sulfoglycolithocholate(2-); 2-[(4R)-4-[(1S,2S,5R,7R,10R,11S,14R,15R)-2,15-dimethyl-5-(sulfonatooxy)tetracyclo[8.7.0.0^{2,7}.0^{11,15}]heptadecan-14-yl]pentanamido]ethane-1-sulfonate; Sulfochenodeoxycholate; Tyr-194 of apo-glycogenin protein (primer for glycogen synthesis); L-Alanine; L-Arginine; L-Ascorbate; L-Asparagine; L-Aspartate; Alpha-Tocopherol; Alpha-Tocotrienol; Biotin; Cervonyl coenzyme A; Choline; Cholate c; Coenzyme A; Cervonic acid, C22:6 n-3; L-Cysteine; Deoxycholate; Chenodeoxyglycocholate; 3alpha,7alpha-Dihydroxy-5beta-cholestanate; 13-Docosenoyl Coenzyme A; Flavin adenine dinucleotide oxidized; Iron (Fe3+); Glycocholate; L-Glutamine; L-Glutamate; Glycine; Glycogen, structure 2 (glycogenin-1,6-{7[1,4-Glc], 4[1,4-Glc]}); Hexadecanoate (n-C16:0); L-Histidine; L-Isoleucine; L-Leucine; Linoleic acid (all cis C18:2) n-6; Linoleic coenzyme A; Alpha-Linolenoyl-CoA; Gamma-linolenoyl-CoA; L-Lysine; L-Methionine; Nicotinamide adenine dinucleotide; Nicotinamide adenine dinucleotide phosphate; Octadecenoyl-CoA (n-C18:1CoA); L-Phenylalanine; phyQ; Palmitoyl-CoA (n-C16:0CoA); L-Proline; Pyridoxamine; Pyridoxal; Pyridoxine; Fatty acid retinol; All-trans-Retinol; L-Serine; Stearoyl-CoA (n-C18:0CoA); Triacylglycerol (homo sapiens); Taurocholic acid C26H45NO7S; Taurochenodeoxycholate; Taurodeoxycholate; 3alpha,7alpha,12alpha-Trihydroxy-5beta-cholestanoate; 5,6,7,8-Tetrahydrofolate; Thiamine diphosphate; Thiamin triphosphate C12H16N4O10P3S; L-Threonine; Timnodonic acid C20:5, n-3; Timnodonyl coenzyme A; L-Tryptophan; L-Tyrosine; L-Valine; Calciol; (+)-Vitamin D3; 3alpha,7alpha,26-Trihydroxy-5beta-cholestane; 7alpha-Hydroxycholest-4-en-3-one; 7alpha,12alpha-Dihydroxycholest-4-en-3-one.
Boundary reactions, endoplasmic reticulum, both ways: Protein-linked serine residue (glycosaminoglycan attachment site).

Subsystem: Sink